A KEGG organism pathway
Organism: Streptococcus pneumoniae SPN994039 (serotype 3) (Prokaryotes > Bacteria > Bacilli > Streptococcus)
Projected from a reference pathway through KEGG orthologs, so not all of it need apply to this organism.

## Genes
* mvaK1 (SPN994039_03730): mevalonate kinase [K00869; EC 2.7.1.36]
* sodA (SPN994039_06840): superoxide dismutase [Mn] [K04564; EC 1.15.1.1]

The pathway described above: Peroxisome - Streptococcus pneumoniae SPN994039 (serotype 3)
KEGG pathway spno04146
Class: Cellular Processes > Transport and catabolism

Peroxisomes are essential organelles that play a key role in redox signalling and lipid homeostasis. They contribute to many crucial metabolic processes such as fatty acid oxidation, biosynthesis of ether lipids and free radical detoxification. The biogenesis of peroxisomes starts with the early peroxins PEX3, PEX16 and PEX19 and proceeds via several steps. The import of membrane proteins into peroxisomes needs PEX19 for recognition, targeting and insertion via docking at PEX3. Matrix proteins in the cytosol are recognized by peroxisomal targeting signals (PTS) and transported to the docking complex at the peroxisomal membrane. Peroxisomes' deficiencies lead to severe and often fatal inherited peroxisomal disorders (PD). PDs are usually classified in two groups. The first group is disorders of peroxisome biogenesis which include Zellweger syndrome, and the second group is single peroxisomal enzyme deficiencies.
